De Novo Triacylglycerol Biosynthesis TG(18:1(11Z)/20:1(11Z)/20:2(11Z,14Z)) (SMP0090260, PW091280)

Organism: Rattus norvegicus
Category: Metabolic

Description:
A triglyceride (TG, triacylglycerol, TAG, or triacylglyceride) is an ester derived from glycerol and three fatty acids. Triglycerides are the main constituents of body fat in humans and other animals, as well as vegetable fat. They are also present in the blood to enable the bidirectional transference of adipose fat and blood glucose from the liver, and are a major component of human skin oils (Wikipedia). De novo biosynthesis of triglycerides is also known as the phosphatidic acid pathway, and it is mainly associated with the liver and adipose tissue. All membrane-localized enzymes are coloured dark green in the image. First, dihydroxyacetone phosphate (or glycerone phosphate) from glycolysis is used by the cytosolic enzyme glycerol-3-phosphate dehydrogenase [NAD(+)] to synthesize sn-glycerol 3-phosphate. Second, the mitochondrial outer membrane enzyme glycerol-3-phosphate acyltransferase esterifies an acyl-group to the sn-1 position of sn-glycerol 3-phosphate to form 1-acyl-sn-glycerol 3-phosphate (lysophosphatidic acid or LPA). The next three steps are localized to the endoplasmic reticulum membrane. The enzyme 1-acyl-sn-glycerol-3-phosphate acyltransferase converts LPA into phosphatidic acid (1,2-diacyl-sn-glycerol 3-phosphate) by esterifying an acyl-group to the sn-2 position of the glycerol backbone. Next, magnesium-dependent phosphatidate phosphatase catalyzes the conversion of phosphatidic acid into diacylglycerol. Last, the enzyme diacylglycerol O-acyltransferase synthesizes triacylglycerol from diacylglycerol and a fatty acyl-CoA.

Proteins:
Glycerol-3-phosphate dehydrogenase [NAD(+)] (Gpd1l, D3ZAP9); Glycerol-3-phosphate acyltransferase 2, mitochondrial (Gpat2, D3ZI76); 1-acylglycerol-3-phosphate O-acyltransferase 1; Lipin 2; Diacylglycerol O-acyltransferase 1 (Dgat1, Q9ERM3)

Metabolites:
Coenzyme A; DG(18:1(11Z)/20:1(11Z)/0:0); Dihydroxyacetone phosphate; Eicosadienoyl-CoA; Glycerol 3-phosphate; Gondoyl-CoA; Hydrogen Ion; LPA(18:1(11Z)/0:0); NAD; NADH; PA(18:1(11Z)/20:1(11Z)); Phosphate; TG(18:1(11Z)/20:1(11Z)/20:2(11Z,14Z)); Water; cis-Vaccenoyl-CoA

Steps:
1. NADH + Dihydroxyacetone phosphate + Hydrogen Ion => NAD + Glycerol 3-phosphate; enzyme: Glycerol-3-phosphate dehydrogenase [NAD(+)], cytoplasmic (Gpd1l)
2. Glycerol 3-phosphate + cis-Vaccenoyl-CoA => Coenzyme A + LPA(18:1(11Z)/0:0); enzyme: Glycerol-3-phosphate acyltransferase 2, mitochondrial (Gpat2)
3. Transport: LPA(18:1(11Z)/0:0) [Mitochondrial Outer Membrane] => LPA(18:1(11Z)/0:0) [Endoplasmic Reticulum Membrane]
4. Gondoyl-CoA + LPA(18:1(11Z)/0:0) => Coenzyme A + PA(18:1(11Z)/20:1(11Z)); enzyme: 1-acylglycerol-3-phosphate O-acyltransferase 1
5. Water + PA(18:1(11Z)/20:1(11Z)) => DG(18:1(11Z)/20:1(11Z)/0:0) + Phosphate; enzyme: Lipin 2
6. DG(18:1(11Z)/20:1(11Z)/0:0) + Eicosadienoyl-CoA => Coenzyme A + TG(18:1(11Z)/20:1(11Z)/20:2(11Z,14Z)); enzyme: Diacylglycerol O-acyltransferase (Dgat1)

Linked pathways:
Glycolysis via Dihydroxyacetone phosphate